AGORA2 Staphylococcus aureus D30: Methionine and cysteine metabolism
Organism: Staphylococcus aureus D30
19 reactions and 21 genes.

1. Methyltransferase, EC 2.1.1.-
   5 Methyltetrahydropteroyltri L glutamate + S-Adenosyl-L-homocysteine + H+ ⇌ S-Adenosyl-L-methionine + Tetrahydropteroyltri L glutamate  (cytosol)
   Genes: SAD30_RS09355

2. S-adenosylhomocysteine nucleosidase reversible, EC 3.2.2.9
   S-Adenosyl-L-homocysteine + H2O ⇌ Adenine + S-Ribosyl-L-homocysteine  (cytosol)
   Genes: SAD30_RS02805 and SAD30_RS02805

3. S-ribosylhomocysteine cleavage enzyme, EC 4.4.1.21
   S-Ribosyl-L-homocysteine → 4,5-dihydroxy-2,3-pentanedione + L-homocysteine  (cytosol)
   Genes: SAD30_RS10900

4. Cystathionine Beta-Synthase, EC 4.2.1.22
   L-homocysteine + L-serine → L-cystathionine + H2O  (cytosol)
   Genes: 455227.3.1773_8.peg or 455227.3.2100_5.peg

5. Cystathionine G-Lyase, EC 4.4.1.1
   L-cystathionine + H2O → 2-Oxobutanoate + L-cysteine + Ammonium  (cytosol)
   Genes: SAD30_RS13210

6. O-succinylhomoserine lyase (elimination), reversible, EC 4.2.99.9
   H2O + O-Succinyl-L-homoserine ⇌ 2-Oxobutanoate + H+ + Ammonium + Succinate  (cytosol)
   Genes: SAD30_RS09340

7. O-succinylhomoserine lyase reversible, EC 4.2.99.9
   L-cysteine + O-Succinyl-L-homoserine ⇌ L-cystathionine + H+ + Succinate  (cytosol)
   Genes: SAD30_RS09340

8. cystathionine b-lyase, EC 4.4.1.8
   L-cystathionine + H2O → L-homocysteine + Ammonium + Pyruvate  (cytosol)
   Genes: 455227.3.896_18.peg

9. Methionine Synthase, EC 2.1.1.13
   5-Methyltetrahydrofolate + L-homocysteine → H+ + L-methionine + 5,6,7,8-Tetrahydrofolate  (cytosol)

10. Methionine Adenosyltransferase, EC 2.5.1.6
   ATP + H2O + L-methionine → S-Adenosyl-L-methionine + phosphate + Diphosphate  (cytosol)
   Genes: SAD30_RS05065

11. L-methionine-S-oxide reductase, reversible, EC 1.8.4.13, 1.8.4.14
   L-Methionine Sulfoxide + Reduced thioredoxin ⇌ H2O + L-methionine + Oxidized thioredoxin  (cytosol)
   Genes: SAD30_RS12090 or SAD30_RS16330

12. cysteine synthase (Thiosulfate), EC 2.5.1.47
   O-Acetyl-L-serine + Reduced thioredoxin + thiosulfate(2-) ⇌ Acetate + L-cysteine + H+ + Sulfite + Oxidized thioredoxin  (cytosol)
   Genes: SAD30_RS13370 or SAD30_RS14510

13. Cysteine Desulfhydrase, EC 4.4.1.1
   L-cysteine + H2O → Hydrogen sulfide + Ammonium + Pyruvate  (cytosol)
   Genes: SAD30_RS13210 or SAD30_RS09345

14. cysteine synthase, EC 2.5.1.47
   O-Acetyl-L-serine + Hydrogen sulfide → Acetate + L-cysteine + H+  (cytosol)
   Genes: 455227.3.1773_8.peg or 455227.3.2100_5.peg

15. O-Acetyl-L-homoserine succinate-lyase (adding cysteine), EC 2.5.1.48
   O-Acetyl-L-homoserine + L-cysteine → Acetate + L-cystathionine + H+  (cytosol)
   Genes: 455227.3.895.peg

16. 5 methyltetrahydropteroyltriglutamate homocysteine S methyltransferase, EC 2.1.1.14
   5 Methyltetrahydropteroyltri L glutamate + L-homocysteine → L-methionine + Tetrahydropteroyltri L glutamate  (cytosol)
   Genes: 455227.3.898_18.peg

17. homoserine O-trans-acetylase, EC 2.3.1.31
   Acetyl-CoA + L-homoserine ⇌ O-Acetyl-L-homoserine + CoA  (cytosol)
   Genes: 455227.3.1465.peg

18. Serine acetyltransferase (EC 2.3.1.30)
   Acetyl-CoA + L-serine → O-Acetyl-L-serine + CoA  (cytosol)
   Genes: 455227.3.1604_1.peg or 455227.3.2510_3.peg

19. L-Serine Ammonia-Lyase Ec:4.3.1.17
   L-serine → Ammonium + Pyruvate  (cytosol)
   Genes: SAD30_RS14980 and SAD30_RS14985

Genes: SAD30_RS09355, SAD30_RS02805, SAD30_RS13210, SAD30_RS09345, 455227.3.1773_8.peg, 455227.3.2100_5.peg, SAD30_RS13370, SAD30_RS14510, 455227.3.896_18.peg, 455227.3.1465.peg, SAD30_RS05065, 455227.3.895.peg, SAD30_RS12090, SAD30_RS16330, 455227.3.898_18.peg, SAD30_RS10900, 455227.3.1604_1.peg, 455227.3.2510_3.peg, SAD30_RS09340, SAD30_RS14980, SAD30_RS14985